Glycolysis / Gluconeogenesis in an organism or community that the file does not name
Subsystem of SRR9274808.asm1 (Gibbons-Lab/2021_microbiome_course_data), a genome-scale metabolic model of an organism or community that the file does not name. It holds 26 reactions and 28 genes.
The model file names no subsystems; reactions are grouped by the subsystem or pathway that their identifiers have in BiGG, VMH, KEGG or MetaCyc, so a group may be only a fragment of its pathway.

1. 6-phospho-beta-glucosidase (6PHBG), EC 3.2.1.86
   H2O + Salicin 6-phosphate <=> 2-(Hydroxymethyl)phenol + D-Glucose 6-phosphate  (cytosol)
   Genes: k141_51_89
   MetaNetX MNXR95104

2. Glucose-6-phosphate phosphatase (G6PP), EC 3.1.3.58, 3.1.3.9
   D-Glucose 6-phosphate + H2O => D-Glucose + Phosphate  (cytosol)
   Genes: k141_2_122 or k141_2_171 or k141_44_216
   Rhea 16689, 16690; KEGG R00303; MetaNetX MNXR99912

3. GalMr_2
   Alpha D-glucose <=> D-Glucose  (cytosol)

4. Hexokinase (D-glucose:ATP) (HEX1), EC 2.7.1.1, 2.7.1.2
   ATP + D-Glucose => ADP + D-Glucose 6-phosphate + H+  (cytosol)
   Genes: k141_19_47 or k141_23_150 or k141_2_171
   Rhea 17825, 17826; KEGG R00299; MetaNetX MNXR100612

5. Glucose-6-phosphate isomerase (PGI), EC 5.3.1.9
   D-Glucose 6-phosphate <=> D-Fructose 6-phosphate  (cytosol)
   Genes: k141_16_25
   MetaNetX MNXR102535

6. Glucose 6 phosphate isomerase (G6PI3), EC 5.3.1.9
   Beta D glucose 6 phosphate <=> D-Fructose 6-phosphate  (cytosol)
   Genes: k141_16_25
   KEGG R03321; MetaNetX MNXR99910

7. Glucose-6-phosphateisomerase,glycosome (PGI1c)
   Alpha-D-glucose 6 phosphate <=> D-Fructose 6-phosphate  (cytosol)
   Genes: k141_16_25

8. Alcohol dehydrogenase (ethanol, NADP) (ALCD2y), EC 1.1.1.1, 1.1.1.184, 1.1.1.2, 1.1.1.21, 1.1.1.71
   Ethanol + NADP+ <=> Acetaldehyde + H+ + NADPH  (cytosol)
   Genes: k141_24_18 or k141_44_156
   KEGG R00746; MetaNetX MNXR95726

9. Enolase (ENO), EC 4.2.1.11
   D-Glycerate 2-phosphate <=> H2O + Phosphoenolpyruvate  (cytosol)
   Genes: k141_44_10
   Rhea 10164, 10165; KEGG R00658; MetaNetX MNXR97932

10. Pyruvate kinase (PYK), EC 2.7.1.40
   ADP + H+ + Phosphoenolpyruvate => ATP + Pyruvate  (cytosol)
   Genes: k141_26_24
   Rhea 18157, 18158; KEGG R00200; MetaNetX MNXR103371

11. L-lactate dehydrogenase (LDH_L), EC 1.1.1.27
   L-Lactate + NAD+ <=> H+ + NADH + Pyruvate  (cytosol)
   Genes: k141_23_171
   Rhea 23444, 23445; KEGG R00703; MetaNetX MNXR101040

12. Pyruvate dehydrogenase (PDH), EC 1.2.1.51, 1.2.4.1, 1.8.1.4, 2.3.1.12
   CoA + NAD+ + Pyruvate => Acetyl-CoA + CO2 + NADH  (cytosol)
   Genes: k141_2_158
   Rhea 28042, 28043; KEGG R00209; MetaNetX MNXR102425

13. Phosphoenolpyruvate synthase (PPS), EC 2.7.9.2
   ATP + H2O + Pyruvate => AMP + 2 H+ + Phosphoenolpyruvate + Phosphate  (cytosol)
   Genes: k141_16_91
   Rhea 11364, 11365; KEGG R00199; MetaNetX MNXR103140

14. Fructose-bisphosphate aldolase (FBA), EC 4.1.2.13
   D-Fructose 1,6-bisphosphate <=> Dihydroxyacetone phosphate + Glyceraldehyde 3-phosphate  (cytosol)
   Genes: k141_51_72
   Rhea 14729, 14730; KEGG R01068; MetaNetX MNXR99459

15. Triose-phosphate isomerase (TPI), EC 5.3.1.1
   Dihydroxyacetone phosphate <=> Glyceraldehyde 3-phosphate  (cytosol)
   Genes: k141_2_45 or k141_2_46
   Rhea 18585, 18586; KEGG R01015; MetaNetX MNXR104918

16. Glyceraldehyde-3-phosphate dehydrogenase (GAPD), EC 1.2.1.12, 1.2.1.59
   Glyceraldehyde 3-phosphate + NAD+ + Phosphate <=> 3-Phospho-D-glyceroyl phosphate + H+ + NADH  (cytosol)
   Genes: k141_23_134
   Rhea 10300, 10301; KEGG R01061; MetaNetX MNXR100040

17. Glyceraldehyde-3-phosphate dehydrogenase (NAD(P)+) (phosphorylating) (GAPDi_nadp), EC 1.2.1.13, 1.2.1.59
   3-Phospho-D-glyceroyl phosphate + H+ + NADPH => Glyceraldehyde 3-phosphate + NADP+ + Phosphate  (cytosol)
   Genes: k141_23_134
   Rhea 10296, 10297; KEGG R01063; MetaNetX MNXR100041

18. Phosphoglycerate kinase (PGK), EC 2.7.2.3
   3-Phospho-D-glycerate + ATP <=> 3-Phospho-D-glyceroyl phosphate + ADP  (cytosol)
   Genes: k141_2_46
   Rhea 14801, 14802; KEGG R01512; MetaNetX MNXR102538

19. Fructose-bisphosphatase (FBP), EC 3.1.3.11
   D-Fructose 1,6-bisphosphate + H2O => D-Fructose 6-phosphate + Phosphate  (cytosol)
   Genes: k141_2_222 or k141_44_121
   Rhea 11064, 11065; MetaNetX MNXR99465

20. Glucose-1-phosphatase (G1PP), EC 3.1.3.10
   D-Glucose 1-phosphate + H2O => D-Glucose + Phosphate  (cytosol)
   Genes: k141_26_125 or k141_2_122 or k141_2_222
   Rhea 19933, 19934; KEGG R00304; MetaNetX MNXR99844

21. Glucose-1-phosphatase (G1PPpp), EC 3.1.3.10
   D-Glucose 1-phosphate + H2O => D-Glucose + Phosphate  (periplasm)
   Genes: k141_22_26
   Rhea 19933, 19934; KEGG R00304; MetaNetX MNXR99844

22. Glycine-cleavage complex (GCCc), EC 1.8.1.4
   Dihydrolipolprotein H2S2X + NAD+ => H+ + Lipoylprotein S2X + NADH  (cytosol)
   Genes: k141_20_10 or k141_2_158
   KEGG R03815; MetaNetX MNXR100069

23. Glucose-1-phosphate adenylyltransferase (GLGC), EC 2.7.7.27
   ATP + D-Glucose 1-phosphate + H+ => ADPglucose + Diphosphate  (cytosol)
   Genes: k141_26_64
   Rhea 12120, 12121; KEGG R00948; MetaNetX MNXR100243

24. Phosphoglycerate mutase (PGM), EC 5.4.2.1, 5.4.2.11, 5.4.2.12
   D-Glycerate 2-phosphate <=> 3-Phospho-D-glycerate  (cytosol)
   Genes: k141_26_45 or k141_44_295
   Rhea 15901, 15902; KEGG R01518; MetaNetX MNXR102547

25. 1,4-alpha-glucan branching enzyme (glycogen -> bglycogen) (GLBRAN2), EC 2.4.1.18
   Glycogen C6H10O5 => Branching glycogen  (cytosol)
   Genes: k141_26_13
   MetaNetX MNXR100155

26. Glycogen debranching enzyme (bglycogen -> glycogen) (GLDBRAN2), EC 2.4.1.18
   Branching glycogen => Glycogen C6H10O5  (cytosol)
   Genes: k141_26_29
   MetaNetX MNXR100155